One subsystem of Path2Models BMID000000142514, a genome-scale metabolic model of Corynebacterium pseudotuberculosis 267: 6 reactions and 5 genes.
The model assigns no subsystems; reactions are grouped by the KEGG pathway of their KEGG reaction, so a group may be only a fragment of its pathway. Arrows are two-way because the pipeline did not curate directions.

1. L-Phenylalanine:2-oxoglutarate aminotransferase, EC 2.6.1.1, 2.6.1.24, 2.6.1.42, 2.6.1.5, 2.6.1.57, 2.6.1.58, 2.6.1.60, 2.6.1.7, 2.6.1.9
   2-oxoglutarate + L-phenylalanine <=> keto-phenylpyruvate + L-glutamate  (intracellular)
   Genes: Cp267_0130 or Cp267_1416 or Cp267_1555
   KEGG R00694

2. L-phenylalanine:NAD+ oxidoreductase (deaminating), EC 1.4.1.20, 1.4.1.9
   H2O + NAD(+) + L-phenylalanine <=> H(+) + NADH(2-) + NH4(+) + keto-phenylpyruvate  (intracellular)
   Genes: Cp267_0130 or Cp267_1416 or Cp267_1555
   KEGG R00688

3. L-Phenylalanine:oxygen oxidoreductase (deaminating), EC 1.4.3.2
   H2O + dioxygen + L-phenylalanine <=> NH4(+) + keto-phenylpyruvate + hydrogen peroxide  (intracellular)
   Genes: Cp267_0130 or Cp267_1416 or Cp267_1555
   KEGG R00689

4. L-phenylalanine:pyruvate aminotransferase, EC 2.6.1.58
   pyruvate + L-phenylalanine <=> keto-phenylpyruvate + L-alanine zwitterion  (intracellular)
   Genes: Cp267_0130 or Cp267_1416 or Cp267_1555
   KEGG R00692

5. N-Benzoylglycine amidohydrolase, EC 3.5.1.32
   benzoate + glycine <=> N-benzoylglycine + H2O  (intracellular)
   Genes: Cp267_1401
   KEGG R01424

6. (3S)-3-hydroxyacyl-CoA hydro-lyase, EC 4.2.1.17
   H2O + 2,3-didehydroadipoyl-CoA <=> 3-hydroxyadipyl-CoA  (intracellular)
   Genes: Cp267_0639
   KEGG R06942

Genes: Cp267_0130, Cp267_1416, Cp267_1555, Cp267_1401, Cp267_0639

Subsystem: Phenylalanine metabolism